AGORA2 Staphylococcus epidermidis VCU127: Bile acid metabolism
Organism: Staphylococcus epidermidis VCU127
3 reactions and 6 genes.

- Glycodeoxycholic Acid + H2O => deoxycholic acid + Glycine + H+ in the extracellular space. Glycodeoxycholate hydrolysis by bile salt hydrolase (EC 3.5.1.24), encoded by aae [WP_001829380.1] or WP_002489740.1 or SEVCU127_RS02535.
- 3alpha,7alpha,12alpha,24-Tetrahydroxy-5beta-cholestanoyl-CoA + NAD+ <=> 3alpha,7alpha,12alpha-trihydroxy-24-oxo-5beta-cholestan-26-oyl-CoA(4-) + H+ + NADH in the cytosol. rxn03289, encoded by EQW00_RS03020 [WP_002438397.1] or SEVCU127_RS01350 or SEVCU127_RS08855.
- H2O + Taurodeoxycholic acid => deoxycholic acid + Taurine in the extracellular space. Taurodeoxycholate hydrolysis by bile salt hydrolase (EC 3.5.1.24), encoded by aae [WP_001829380.1] or WP_002489740.1 or SEVCU127_RS02535.